Transport reactions in Homo sapiens (part 16 of 22)
Subsystem of Generic genome-scale metabolic model of Homo sapiens (QuantitativeBiology/ai-hackathon-humangem), a genome-scale metabolic model of Homo sapiens. It holds 4018 reactions and 538 genes.

reaction | equation | compartment | EC | gene rule | PMID
MAR09748: transport of (7Z)-octadecenoic acid (cytosol to lysosome) | (7Z)-octadecenoic acid [lysosome] → (7Z)-octadecenoic acid [cytosol] | several | - | - | -
MAR09749: transport of (7Z)-tetradecenoic acid (cytosol to lysosome) | (7Z)-tetradecenoic acid [lysosome] → (7Z)-tetradecenoic acid [cytosol] | several | - | - | -
MAR09750: transport of (9E)-tetradecenoic acid (cytosol to lysosome) | (9E)-tetradecenoic acid [lysosome] → (9E)-tetradecenoic acid [cytosol] | several | - | - | -
MAR09751: transport of (9Z,12Z,15Z,18Z)-TTA (cytosol to lysosome) | (9Z,12Z,15Z,18Z)-TTA [lysosome] → (9Z,12Z,15Z,18Z)-TTA [cytosol] | several | - | - | -
MAR09752: transport of (9Z,12Z,15Z,18Z,21Z)-TPA (cytosol to lysosome) | (9Z,12Z,15Z,18Z,21Z)-TPA [lysosome] → (9Z,12Z,15Z,18Z,21Z)-TPA [cytosol] | several | - | - | -
MAR09753: transport of 10,13,16,19-docosatetraenoic acid (cytosol to lysosome) | 10,13,16,19-docosatetraenoic acid [lysosome] → 10,13,16,19-docosatetraenoic acid [cytosol] | several | - | - | -
MAR09754: transport of 10,13,16-docosatriynoic acid (cytosol to lysosome) | (10Z,13Z,16Z)-docosatrienoic acid [lysosome] → (10Z,13Z,16Z)-docosatrienoic acid [cytosol] | several | - | - | -
MAR09755: transport of 12,15,18,21-tetracosatetraenoic acid (cytosol to lysosome) | 12,15,18,21-tetracosatetraenoic acid [lysosome] → 12,15,18,21-tetracosatetraenoic acid [cytosol] | several | - | - | -
MAR09756: transport of 13,16,19-docosatrienoic acid (cytosol to lysosome) | 13,16,19-docosatrienoic acid [lysosome] → 13,16,19-docosatrienoic acid [cytosol] | several | - | - | -
MAR09757: transport of 7-palmitoleic acid (cytosol to lysosome) | 7-palmitoleic acid [lysosome] → 7-palmitoleic acid [cytosol] | several | - | - | -
MAR09758: transport of 8,11-eicosadienoic acid (cytosol to lysosome) | 8,11-eicosadienoic acid [lysosome] → 8,11-eicosadienoic acid [cytosol] | several | - | - | -
MAR09759: transport of 9-eicosenoic acid (cytosol to lysosome) | 9-eicosenoic acid [lysosome] → 9-eicosenoic acid [cytosol] | several | - | - | -
MAR09760: transport of 9-heptadecylenic acid (cytosol to lysosome) | 9-heptadecylenic acid [lysosome] → 9-heptadecylenic acid [cytosol] | several | - | - | -
MAR09761: transport of adrenic acid (cytosol to lysosome) | adrenic acid [lysosome] → adrenic acid [cytosol] | several | - | - | -
MAR09762: transport of arachidonate (cytosol to lysosome) | arachidonate [lysosome] → arachidonate [cytosol] | several | - | - | -
MAR09763: transport of behenic acid (cytosol to lysosome) | behenic acid [lysosome] → behenic acid [cytosol] | several | - | - | -
MAR00317: transport of behenic acid (cytosol to extracellular) | ATP [cytosol] + behenic acid [cytosol] + H2O [cytosol] → ADP [cytosol] + behenic acid [extracellular] + H+ [cytosol] + Pi [cytosol] | several | - | - | -
MAR00312: transport of behenic acid (cytosol to extracellular) | behenic acid [extracellular] → behenic acid [cytosol] | several | - | SLC27A6 or FABP3 or SLC27A1 or CD36 or SLC27A3 or FABP2 or FABP1 or FABP7 or FABP5 or SLC27A4 or FABP6 or FABP4 or FABP12 or FABP9 | -
MAR09764: transport of cerotic acid (cytosol to lysosome) | cerotic acid [lysosome] → cerotic acid [cytosol] | several | - | - | -
MAR00343: transport of cerotic acid (cytosol to extracellular) | ATP [cytosol] + cerotic acid [cytosol] + H2O [cytosol] → ADP [cytosol] + cerotic acid [extracellular] + H+ [cytosol] + Pi [cytosol] | several | - | ABCA1 | -
MAR00340: transport of cerotic acid (cytosol to extracellular) | cerotic acid [extracellular] → cerotic acid [cytosol] | several | - | SLC27A6 or FABP3 or SLC27A1 or CD36 or SLC27A3 or FABP2 or FABP1 or FABP7 or FABP5 or SLC27A4 or FABP6 or FABP4 or FABP12 or FABP9 | -
MAR09765: transport of cis-cetoleic acid (cytosol to lysosome) | cis-cetoleic acid [lysosome] → cis-cetoleic acid [cytosol] | several | - | - | -
MAR00325: transport of cis-cetoleic acid (cytosol to extracellular) | ATP [cytosol] + cis-cetoleic acid [cytosol] + H2O [cytosol] → ADP [cytosol] + cis-cetoleic acid [extracellular] + H+ [cytosol] + Pi [cytosol] | several | - | ABCA1 | -
MAR00322: transport of cis-cetoleic acid (cytosol to extracellular) | cis-cetoleic acid [extracellular] → cis-cetoleic acid [cytosol] | several | - | SLC27A6 or FABP3 or SLC27A1 or CD36 or SLC27A3 or FABP2 or FABP1 or FABP7 or FABP5 or SLC27A4 or FABP6 or FABP4 or FABP12 or FABP9 | -
MAR09766: transport of cis-erucic acid (cytosol to lysosome) | cis-erucic acid [lysosome] → cis-erucic acid [cytosol] | several | - | - | -
MAR00321: transport of cis-erucic acid (cytosol to extracellular) | ATP [cytosol] + cis-erucic acid [cytosol] + H2O [cytosol] → ADP [cytosol] + cis-erucic acid [extracellular] + H+ [cytosol] + Pi [cytosol] | several | - | - | -
MAR00318: transport of cis-erucic acid (cytosol to extracellular) | cis-erucic acid [extracellular] → cis-erucic acid [cytosol] | several | - | SLC27A6 or FABP3 or SLC27A1 or CD36 or SLC27A3 or FABP2 or FABP1 or FABP7 or FABP5 or SLC27A4 or FABP6 or FABP4 or FABP12 or FABP9 | -
MAR09767: transport of cis-gondoic acid (cytosol to lysosome) | cis-gondoic acid [lysosome] → cis-gondoic acid [cytosol] | several | - | - | -
MAR00295: transport of cis-gondoic acid (cytosol to extracellular) | ATP [cytosol] + cis-gondoic acid [cytosol] + H2O [cytosol] → ADP [cytosol] + cis-gondoic acid [extracellular] + H+ [cytosol] + Pi [cytosol] | several | - | - | -
MAR00292: transport of cis-gondoic acid (cytosol to extracellular) | cis-gondoic acid [extracellular] → cis-gondoic acid [cytosol] | several | - | SLC27A6 or FABP3 or SLC27A1 or CD36 or SLC27A3 or FABP2 or FABP1 or FABP7 or FABP5 or SLC27A4 or FABP6 or FABP4 or FABP12 or FABP9 | -
MAR11577: Transport of 11-Cis-Eicosenoate, Active | ATP [cytosol] + cis-gondoic acid [extracellular] + H2O [cytosol] → ADP [cytosol] + cis-gondoic acid [cytosol] + H+ [cytosol] + Pi [cytosol] | several | - | SLC27A5 or SLC27A6 or SLC27A1 or SLC27A2 or SLC27A3 or SLC27A4 | 16868315, 17901542, 16357361, 17495600
MAR09768: transport of cis-vaccenic acid (cytosol to lysosome) | cis-vaccenic acid [lysosome] → cis-vaccenic acid [cytosol] | several | - | - | -
MAR00261: transport of cis-vaccenic acid (cytosol to extracellular) | ATP [cytosol] + cis-vaccenic acid [cytosol] + H2O [cytosol] → ADP [cytosol] + cis-vaccenic acid [extracellular] + H+ [cytosol] + Pi [cytosol] | several | - | ABCA1 | -
MAR00258: transport of cis-vaccenic acid (cytosol to extracellular) | cis-vaccenic acid [extracellular] → cis-vaccenic acid [cytosol] | several | - | SLC27A6 or FABP3 or SLC27A1 or CD36 or SLC27A3 or FABP2 or FABP1 or FABP7 or FABP5 or SLC27A4 or FABP6 or FABP4 or FABP12 or FABP9 | -
MAR09769: transport of DHA (cytosol to lysosome) | DHA [lysosome] → DHA [cytosol] | several | - | - | -
MAR00379: transport of DHA (cytosol to extracellular) | ATP [cytosol] + DHA [cytosol] + H2O [cytosol] → ADP [cytosol] + DHA [extracellular] + H+ [cytosol] + Pi [cytosol] | several | - | ABCA1 | -
MAR00376: transport of DHA (cytosol to extracellular) | DHA [extracellular] → DHA [cytosol] | several | - | SLC27A6 or FABP3 or SLC27A1 or CD36 or SLC27A3 or FABP2 or FABP1 or FABP7 or FABP5 or SLC27A4 or FABP6 or FABP4 or FABP12 or FABP9 | -
MAR08945: transport of DHA (cytosol to extracellular) | DHA [extracellular] + Na+ [extracellular] → DHA [cytosol] + Na+ [cytosol] | several | 6.2.1.- | SLC27A6 or SLC27A1 or SLC27A3 or SLC27A4 | -
MAR09770: transport of dihomo-gamma-linolenate (cytosol to lysosome) | dihomo-gamma-linolenate [lysosome] → dihomo-gamma-linolenate [cytosol] | several | - | - | -
MAR09771: transport of DPA (cytosol to lysosome) | DPA [lysosome] → DPA [cytosol] | several | - | - | -
MAR00367: transport of DPA (cytosol to extracellular) | ATP [cytosol] + DPA [cytosol] + H2O [cytosol] → ADP [cytosol] + DPA [extracellular] + H+ [cytosol] + Pi [cytosol] | several | - | ABCA1 | -
MAR00364: transport of DPA (cytosol to extracellular) | DPA [extracellular] → DPA [cytosol] | several | - | SLC27A6 or FABP3 or SLC27A1 or CD36 or SLC27A3 or FABP2 or FABP1 or FABP7 or FABP5 or SLC27A4 or FABP6 or FABP4 or FABP12 or FABP9 | -
MAR09772: transport of eicosanoate (cytosol to lysosome) | eicosanoate [lysosome] → eicosanoate [cytosol] | several | - | - | -
MAR00287: transport of eicosanoate (cytosol to extracellular) | ATP [cytosol] + eicosanoate [cytosol] + H2O [cytosol] → ADP [cytosol] + eicosanoate [extracellular] + H+ [cytosol] + Pi [cytosol] | several | - | - | -
MAR00282: transport of eicosanoate (cytosol to extracellular) | eicosanoate [extracellular] → eicosanoate [cytosol] | several | - | SLC27A6 or FABP3 or SLC27A1 or CD36 or SLC27A3 or FABP2 or FABP1 or FABP7 or FABP5 or SLC27A4 or FABP6 or FABP4 or FABP12 or FABP9 | -
MAR07807: Uptake of Arachidate | ATP [cytosol] + CoA [cytosol] + eicosanoate [extracellular] → AMP [cytosol] + eicosanoyl-CoA [cytosol] + PPi [cytosol] | several | - | - | 10518211, 20086080, 12856180, 26635907
MAR00075: Fatty Acid Intracellular Transport | eicosanoyl-CoA [cytosol] ⇌ eicosanoyl-CoA [peroxisome] | several | - | - | -
MAR08942: transport of eicosanoate (cytosol to extracellular) | eicosanoate [extracellular] + Na+ [extracellular] → eicosanoate [cytosol] + Na+ [cytosol] | several | 6.2.1.- | SLC27A6 or SLC27A1 or SLC27A3 or SLC27A4 | -
MAR09773: transport of elaidate (cytosol to lysosome) | elaidate [lysosome] → elaidate [cytosol] | several | - | - | -
MAR00269: transport of elaidate (cytosol to extracellular) | ATP [cytosol] + elaidate [cytosol] + H2O [cytosol] → ADP [cytosol] + elaidate [extracellular] + H+ [cytosol] + Pi [cytosol] | several | - | - | 16858612
MAR00266: transport of elaidate (cytosol to extracellular) | elaidate [extracellular] → elaidate [cytosol] | several | - | SLC27A6 or FABP3 or SLC27A1 or CD36 or SLC27A3 or FABP2 or FABP1 or FABP7 or FABP5 or SLC27A4 or FABP6 or FABP4 or FABP12 or FABP9 | 12856180, 12883891, 11023036, 1554704, 18021224, 4553030, 793184, 8725559, 8781017, 12739169
MAR09774: transport of EPA (cytosol to lysosome) | EPA [lysosome] → EPA [cytosol] | several | - | - | -
MAR00363: transport of EPA (cytosol to extracellular) | ATP [cytosol] + EPA [cytosol] + H2O [cytosol] → ADP [cytosol] + EPA [extracellular] + H+ [cytosol] + Pi [cytosol] | several | - | ABCA1 | -
MAR00360: transport of EPA (cytosol to extracellular) | EPA [extracellular] → EPA [cytosol] | several | - | SLC27A6 or FABP3 or SLC27A1 or CD36 or SLC27A3 or FABP2 or FABP1 or FABP7 or FABP5 or SLC27A4 or FABP6 or FABP4 or FABP12 or FABP9 | -
MAR02564: transport of EPA (cytosol to nucleus) | EPA [cytosol] ⇌ EPA [nucleus] | several | - | - | -
MAR02569: transport of EPA (cytosol to endoplasmic reticulum) | EPA [cytosol] ⇌ EPA [endoplasmic reticulum] | several | - | - | -
MAR02575: transport of EPA (cytosol to peroxisome) | EPA [cytosol] ⇌ EPA [peroxisome] | several | - | - | -
MAR02585: prostaglandin-endoperoxide synthase (EPA) | EPA + H+ + NADPH + O2 → (18R)-HEPE + H2O + NADP+ | cytosol | 1.14.99.1 | PTGS2 or PTGS1 | -
MAR11792: Transport (ATP-Dependent) into Extracellular Space | (18R)-HEPE [cytosol] + ATP [cytosol] + H2O [cytosol] → (18R)-HEPE [extracellular] + ADP [cytosol] + H+ [cytosol] + Pi [cytosol] | several | 7.6.2.2 | ABCC1 or ABCC4 | 18353444, 23945567
MAR09775: transport of gamma-linolenate (cytosol to lysosome) | gamma-linolenate [lysosome] → gamma-linolenate [cytosol] | several | - | - | -
MAR09776: transport of heneicosanoic acid (cytosol to lysosome) | heneicosanoic acid [lysosome] → heneicosanoic acid [cytosol] | several | - | - | -
MAR00311: transport of heneicosanoic acid (cytosol to extracellular) | ATP [cytosol] + H2O [cytosol] + heneicosanoic acid [cytosol] → ADP [cytosol] + H+ [cytosol] + heneicosanoic acid [extracellular] + Pi [cytosol] | several | - | - | -
MAR00308: transport of heneicosanoic acid (cytosol to extracellular) | heneicosanoic acid [extracellular] → heneicosanoic acid [cytosol] | several | - | SLC27A6 or FABP3 or SLC27A1 or CD36 or SLC27A3 or FABP2 or FABP1 or FABP7 or FABP5 or SLC27A4 or FABP6 or FABP4 or FABP12 or FABP9 | -
MAR09777: transport of lauric acid (cytosol to lysosome) | lauric acid [lysosome] → lauric acid [cytosol] | several | - | - | -
MAR00190: transport of lauric acid (cytosol to extracellular) | ATP [cytosol] + H2O [cytosol] + lauric acid [cytosol] → ADP [cytosol] + H+ [cytosol] + lauric acid [extracellular] + Pi [cytosol] | several | - | NAE1 or AP1G1 or CA5A | 16858612
MAR00187: transport of lauric acid (cytosol to extracellular) | lauric acid [extracellular] → lauric acid [cytosol] | several | - | SLC27A6 or FABP3 or SLC27A1 or CD36 or SLC27A3 or FABP2 or FABP1 or FABP7 or FABP5 or SLC27A4 or FABP6 or FABP4 or FABP12 or FABP9 | 12856180, 12883891, 11023036, 1554704, 18021224, 4553030, 793184, 8725559, 8781017, 12739169
MAR09778: transport of lignocerate (cytosol to lysosome) | lignocerate [lysosome] → lignocerate [cytosol] | several | - | - | -
MAR00335: transport of lignocerate (cytosol to extracellular) | ATP [cytosol] + H2O [cytosol] + lignocerate [cytosol] → ADP [cytosol] + H+ [cytosol] + lignocerate [extracellular] + Pi [cytosol] | several | - | - | 16858612
MAR00330: transport of lignocerate (cytosol to extracellular) | lignocerate [extracellular] → lignocerate [cytosol] | several | - | SLC27A6 or FABP3 or SLC27A1 or CD36 or SLC27A3 or FABP2 or FABP1 or FABP7 or FABP5 or SLC27A4 or FABP6 or FABP4 or FABP12 or FABP9 | 12856180, 12883891, 11023036, 1554704, 18021224, 4553030, 793184, 8725559, 8781017, 12739169
MAR08946: transport of lignocerate (cytosol to extracellular) | lignocerate [extracellular] + Na+ [extracellular] → lignocerate [cytosol] + Na+ [cytosol] | several | 6.2.1.- | SLC27A6 or SLC27A3 or SLC27A4 | -
MAR09894: Lignocerate Transport by FATP | ATP [cytosol] + CoA [cytosol] + lignocerate [extracellular] → AMP [cytosol] + PPi [cytosol] + tetracosanoyl-CoA [cytosol] | several | - | SLC27A1 or SLC27A2 | -
MAR03019: transport of tetracosanoyl-CoA (cytosol to peroxisome) | tetracosanoyl-CoA [cytosol] ⇌ tetracosanoyl-CoA [peroxisome] | several | - | ABCD1 | -
MAR06596: transport of lignocericyl-CoA from cytosol to peroxisome | ATP [cytosol] + H2O [cytosol] + tetracosanoyl-CoA [cytosol] → ADP [cytosol] + H+ [cytosol] + Pi [cytosol] + tetracosanoyl-CoA [peroxisome] | several | - | ABCD1 and ABCD2 | 17039367, 11248239, 18854420
MAR09779: transport of linoleate (cytosol to lysosome) | linoleate [lysosome] → linoleate [cytosol] | several | - | - | -
MAR00399: transport of linoleate (cytosol to extracellular) | ATP [cytosol] + H2O [cytosol] + linoleate [cytosol] → ADP [cytosol] + H+ [cytosol] + linoleate [extracellular] + Pi [cytosol] | several | - | - | 16858612
MAR00396: transport of linoleate (cytosol to extracellular) | linoleate [extracellular] → linoleate [cytosol] | several | - | SLC27A6 or FABP3 or SLC27A1 or CD36 or SLC27A3 or FABP2 or FABP1 or FABP7 or FABP5 or SLC27A4 or FABP6 or FABP4 or FABP12 or FABP9 | 12883891, 12856180, 11023036, 1554704, 18021224, 4553030, 793184, 8725559, 8781017, 12739169
MAR07152: Uptake of Linoleic Acid | ATP [cytosol] + CoA [cytosol] + linoleate [extracellular] → AMP [cytosol] + linoleoyl-CoA [cytosol] + PPi [cytosol] | several | - | SLC27A4 | 10518211, 20086080, 12856180, 26635907
MAR02331: Transport Reaction | linoleoyl-CoA [cytosol] ⇌ linoleoyl-CoA [endoplasmic reticulum] | several | 2.3.1.15 | - | 17466261
MAR03013: transport of linoleoyl-CoA (cytosol to peroxisome) | ATP [cytosol] + H2O [cytosol] + linoleoyl-CoA [cytosol] → ADP [cytosol] + H+ [cytosol] + linoleoyl-CoA [peroxisome] + Pi [cytosol] | several | - | IDH3G or PDZD4 or ABCD1 or PNCK or SRPK3 or BCAP31 | 18619829
MAR09780: transport of linolenate (cytosol to lysosome) | linolenate [lysosome] → linolenate [cytosol] | several | - | - | -
MAR09781: transport of margaric acid (cytosol to lysosome) | margaric acid [lysosome] → margaric acid [cytosol] | several | - | - | -
MAR00239: transport of margaric acid (cytosol to extracellular) | ATP [cytosol] + H2O [cytosol] + margaric acid [cytosol] → ADP [cytosol] + H+ [cytosol] + margaric acid [extracellular] + Pi [cytosol] | several | - | - | -
MAR00236: transport of margaric acid (cytosol to extracellular) | margaric acid [extracellular] → margaric acid [cytosol] | several | - | SLC27A6 or FABP3 or SLC27A1 or CD36 or SLC27A3 or FABP2 or FABP1 or FABP7 or FABP5 or SLC27A4 or FABP6 or FABP4 or FABP12 or FABP9 | -
MAR09782: transport of mead acid (cytosol to lysosome) | mead acid [lysosome] → mead acid [cytosol] | several | - | - | -
MAR00307: transport of mead acid (cytosol to extracellular) | ATP [cytosol] + H2O [cytosol] + mead acid [cytosol] → ADP [cytosol] + H+ [cytosol] + mead acid [extracellular] + Pi [cytosol] | several | - | - | -
MAR00304: transport of mead acid (cytosol to extracellular) | mead acid [extracellular] → mead acid [cytosol] | several | - | SLC27A6 or FABP3 or SLC27A1 or CD36 or SLC27A3 or FABP2 or FABP1 or FABP7 or FABP5 or SLC27A4 or FABP6 or FABP4 or FABP12 or FABP9 | -
MAR09783: transport of myristic acid (cytosol to lysosome) | myristic acid [lysosome] → myristic acid [cytosol] | several | - | - | -
MAR00198: transport of myristic acid (cytosol to extracellular) | ATP [cytosol] + H2O [cytosol] + myristic acid [cytosol] → ADP [cytosol] + H+ [cytosol] + myristic acid [extracellular] + Pi [cytosol] | several | - | - | 16858612
MAR00195: transport of myristic acid (cytosol to extracellular) | myristic acid [extracellular] → myristic acid [cytosol] | several | - | SLC27A6 or FABP3 or SLC27A1 or CD36 or SLC27A3 or FABP2 or FABP1 or FABP7 or FABP5 or SLC27A4 or FABP6 or FABP4 or FABP12 or FABP9 | 12856180, 12883891, 11023036, 1554704, 18021224, 4553030, 793184, 8725559, 8781017, 12739169
MAR08996: Uptake of Hexadecanoate | ATP [cytosol] + CoA [cytosol] + myristic acid [extracellular] → AMP [cytosol] + myristoyl-CoA [cytosol] + PPi [cytosol] | several | - | - | 10518211, 20086080, 12856180, 26635907
MAR09784: transport of nervonic acid (cytosol to lysosome) | nervonic acid [lysosome] → nervonic acid [cytosol] | several | - | - | -
MAR00339: transport of nervonic acid (cytosol to extracellular) | ATP [cytosol] + H2O [cytosol] + nervonic acid [cytosol] → ADP [cytosol] + H+ [cytosol] + nervonic acid [extracellular] + Pi [cytosol] | several | - | - | -
MAR00336: transport of nervonic acid (cytosol to extracellular) | nervonic acid [extracellular] → nervonic acid [cytosol] | several | - | SLC27A6 or FABP3 or SLC27A1 or CD36 or SLC27A3 or FABP2 or FABP1 or FABP7 or FABP5 or SLC27A4 or FABP6 or FABP4 or FABP12 or FABP9 | -
MAR08947: transport of nervonic acid (cytosol to extracellular) | Na+ [extracellular] + nervonic acid [extracellular] → Na+ [cytosol] + nervonic acid [cytosol] | several | 6.2.1.- | SLC27A6 or SLC27A1 or SLC27A3 or SLC27A4 | -
MAR11581: Transport of 15-Tetracosenoate, Diffusion | ATP [cytosol] + H2O [cytosol] + nervonic acid [extracellular] → ADP [cytosol] + H+ [cytosol] + nervonic acid [cytosol] + Pi [cytosol] | several | - | SLC27A5 or SLC27A6 or SLC27A1 or SLC27A2 or SLC27A3 or SLC27A4 | 16868315, 17901542, 16357361, 17495600
MAR09785: transport of nonadecylic acid (cytosol to lysosome) | nonadecylic acid [lysosome] → nonadecylic acid [cytosol] | several | - | - | -
MAR00281: transport of nonadecylic acid (cytosol to extracellular) | ATP [cytosol] + H2O [cytosol] + nonadecylic acid [cytosol] → ADP [cytosol] + H+ [cytosol] + nonadecylic acid [extracellular] + Pi [cytosol] | several | - | ABCA1 | -
MAR00278: transport of nonadecylic acid (cytosol to extracellular) | nonadecylic acid [extracellular] → nonadecylic acid [cytosol] | several | - | SLC27A6 or FABP3 or SLC27A1 or CD36 or SLC27A3 or FABP2 or FABP1 or FABP7 or FABP5 or SLC27A4 or FABP6 or FABP4 or FABP12 or FABP9 | -
MAR09786: transport of oleate (cytosol to lysosome) | oleate [lysosome] → oleate [cytosol] | several | - | - | -
MAR00265: transport of oleate (cytosol to extracellular) | ATP [cytosol] + H2O [cytosol] + oleate [cytosol] → ADP [cytosol] + H+ [cytosol] + oleate [extracellular] + Pi [cytosol] | several | - | ABCA1 | 16858612
MAR00262: transport of oleate (cytosol to extracellular) | oleate [extracellular] → oleate [cytosol] | several | - | SLC27A6 or FABP3 or SLC27A1 or CD36 or SLC27A3 or FABP2 or FABP1 or FABP7 or FABP5 or SLC27A4 or FABP6 or FABP4 or FABP12 or FABP9 | 12883891, 12856180, 11023036, 1554704, 18021224, 4553030, 793184, 8725559, 8781017, 12739169
MAR07156: Uptake of Octadecenoate | ATP [cytosol] + CoA [cytosol] + oleate [extracellular] → AMP [cytosol] + oleoyl-CoA [cytosol] + PPi [cytosol] | several | - | SLC27A4 | 10518211, 20086080, 12856180, 26635907
MAR01562: Fatty Acid Intracellular Transport | oleoyl-CoA [cytosol] ⇌ oleoyl-CoA [peroxisome] | several | - | - | -
MAR02377: Postulated Transport Reaction | oleoyl-CoA [cytosol] ⇌ oleoyl-CoA [mitochondria] | several | 2.3.1.86 | - | -
MAR08940: transport of oleate (cytosol to extracellular) | Na+ [extracellular] + oleate [extracellular] → Na+ [cytosol] + oleate [cytosol] | several | 6.2.1.- | SLC27A6 or SLC27A1 or SLC27A3 or SLC27A4 | -
MAR09787: transport of omega-3-arachidonic acid (cytosol to lysosome) | omega-3-arachidonic acid [lysosome] → omega-3-arachidonic acid [cytosol] | several | - | - | -
MAR00359: transport of omega-3-arachidonic acid (cytosol to extracellular) | ATP [cytosol] + H2O [cytosol] + omega-3-arachidonic acid [cytosol] → ADP [cytosol] + H+ [cytosol] + omega-3-arachidonic acid [extracellular] + Pi [cytosol] | several | - | - | -
MAR00356: transport of omega-3-arachidonic acid (cytosol to extracellular) | omega-3-arachidonic acid [extracellular] → omega-3-arachidonic acid [cytosol] | several | - | SLC27A6 or FABP3 or SLC27A1 or CD36 or SLC27A3 or FABP2 or FABP1 or FABP7 or FABP5 or SLC27A4 or FABP6 or FABP4 or FABP12 or FABP9 | -
MAR09788: transport of palmitate (cytosol to lysosome) | palmitate [lysosome] → palmitate [cytosol] | several | - | - | -
MAR09789: transport of palmitolate (cytosol to lysosome) | palmitolate [lysosome] → palmitolate [cytosol] | several | - | - | -
MAR09790: transport of pentadecylic acid (cytosol to lysosome) | pentadecylic acid [lysosome] → pentadecylic acid [cytosol] | several | - | - | -
MAR00215: transport of pentadecylic acid (cytosol to extracellular) | ATP [cytosol] + H2O [cytosol] + pentadecylic acid [cytosol] → ADP [cytosol] + H+ [cytosol] + pentadecylic acid [extracellular] + Pi [cytosol] | several | - | - | -
MAR00212: transport of pentadecylic acid (cytosol to extracellular) | pentadecylic acid [extracellular] → pentadecylic acid [cytosol] | several | - | SLC27A6 or FABP3 or SLC27A1 or CD36 or SLC27A3 or FABP2 or FABP1 or FABP7 or FABP5 or SLC27A4 or FABP6 or FABP4 or FABP12 or FABP9 | -
MAR09791: transport of physeteric acid (cytosol to lysosome) | physeteric acid [lysosome] → physeteric acid [cytosol] | several | - | - | -
MAR00211: transport of physeteric acid (cytosol to extracellular) | ATP [cytosol] + H2O [cytosol] + physeteric acid [cytosol] → ADP [cytosol] + H+ [cytosol] + physeteric acid [extracellular] + Pi [cytosol] | several | - | ABCA1 | -
MAR00208: transport of physeteric acid (cytosol to extracellular) | physeteric acid [extracellular] → physeteric acid [cytosol] | several | - | SLC27A6 or FABP3 or SLC27A1 or CD36 or SLC27A3 or FABP2 or FABP1 or FABP7 or FABP5 or SLC27A4 or FABP6 or FABP4 or FABP12 or FABP9 | -
MAR09792: transport of stearate (cytosol to lysosome) | stearate [lysosome] → stearate [cytosol] | several | - | - | -
MAR00253: transport of stearate (cytosol to extracellular) | ATP [cytosol] + H2O [cytosol] + stearate [cytosol] → ADP [cytosol] + H+ [cytosol] + Pi [cytosol] + stearate [extracellular] | several | - | ABCA1 | 16858612
MAR00248: transport of stearate (cytosol to extracellular) | stearate [extracellular] → stearate [cytosol] | several | - | SLC27A6 or FABP3 or SLC27A1 or CD36 or SLC27A3 or FABP2 or FABP1 or FABP7 or FABP5 or SLC27A4 or FABP6 or FABP4 or FABP12 or FABP9 | 12883891, 12856180, 11023036, 1554704, 18021224, 4553030, 793184, 8725559, 8781017, 12739169
MAR08941: transport of stearate (cytosol to extracellular) | Na+ [extracellular] + stearate [extracellular] → Na+ [cytosol] + stearate [cytosol] | several | 6.2.1.- | SLC27A1 or SLC27A3 or SLC27A4 | -
MAR08983: Uptake of Octadecanoate (N-C18:0) | ATP [cytosol] + CoA [cytosol] + stearate [extracellular] → AMP [cytosol] + PPi [cytosol] + stearoyl-CoA [cytosol] | several | - | - | 10518211, 20086080, 12856180, 26635907
MAR01719: Fatty Acid Intracellular Transport | stearoyl-CoA [cytosol] ⇌ stearoyl-CoA [peroxisome] | several | 2.4.3.7 | - | -
MAR06812: transport of stearoyl-CoA from cytosol to peroxisomes | ATP [cytosol] + H2O [cytosol] + stearoyl-CoA [cytosol] → ADP [cytosol] + H+ [cytosol] + Pi [cytosol] + stearoyl-CoA [peroxisome] | several | - | ABCD1 | 10856709, 9063439, 11257506
MAR09793: transport of stearidonic acid (cytosol to lysosome) | stearidonic acid [lysosome] → stearidonic acid [cytosol] | several | - | SLC27A5 | -
MAR00355: transport of stearidonic acid (cytosol to extracellular) | ATP [cytosol] + H2O [cytosol] + stearidonic acid [cytosol] → ADP [cytosol] + H+ [cytosol] + Pi [cytosol] + stearidonic acid [extracellular] | several | - | - | -
MAR00352: transport of stearidonic acid (cytosol to extracellular) | stearidonic acid [extracellular] → stearidonic acid [cytosol] | several | - | SLC27A6 or FABP3 or SLC27A1 or CD36 or SLC27A3 or FABP2 or FABP1 or FABP7 or FABP5 or SLC27A4 or FABP6 or FABP4 or FABP12 or FABP9 | -
MAR09794: transport of tricosanoic acid (cytosol to lysosome) | tricosanoic acid [lysosome] → tricosanoic acid [cytosol] | several | - | - | -
MAR00329: transport of tricosanoic acid (cytosol to extracellular) | ATP [cytosol] + H2O [cytosol] + tricosanoic acid [cytosol] → ADP [cytosol] + H+ [cytosol] + Pi [cytosol] + tricosanoic acid [extracellular] | several | - | ABCA1 | -
MAR00326: transport of tricosanoic acid (cytosol to extracellular) | tricosanoic acid [extracellular] → tricosanoic acid [cytosol] | several | - | SLC27A6 or FABP3 or SLC27A1 or CD36 or SLC27A3 or FABP2 or FABP1 or FABP7 or FABP5 or SLC27A4 or FABP6 or FABP4 or FABP12 or FABP9 | -
MAR09795: transport of tridecylic acid (cytosol to lysosome) | tridecylic acid [lysosome] → tridecylic acid [cytosol] | several | - | - | -
MAR00194: transport of tridecylic acid (cytosol to extracellular) | ATP [cytosol] + H2O [cytosol] + tridecylic acid [cytosol] → ADP [cytosol] + H+ [cytosol] + Pi [cytosol] + tridecylic acid [extracellular] | several | - | ABCA1 | -
MAR00191: transport of tridecylic acid (cytosol to extracellular) | tridecylic acid [extracellular] → tridecylic acid [cytosol] | several | - | SLC27A6 or FABP3 or SLC27A1 or CD36 or SLC27A3 or FABP2 or FABP1 or FABP7 or FABP5 or SLC27A4 or FABP6 or FABP4 or FABP12 or FABP9 | -
MAR09796: transport of ximenic acid (cytosol to lysosome) | ximenic acid [lysosome] → ximenic acid [cytosol] | several | - | - | -
MAR00347: transport of ximenic acid (cytosol to extracellular) | ATP [cytosol] + H2O [cytosol] + ximenic acid [cytosol] → ADP [cytosol] + H+ [cytosol] + Pi [cytosol] + ximenic acid [extracellular] | several | - | - | -
MAR00344: transport of ximenic acid (cytosol to extracellular) | ximenic acid [extracellular] → ximenic acid [cytosol] | several | - | SLC27A6 or FABP3 or SLC27A1 or CD36 or SLC27A3 or FABP2 or FABP1 or FABP7 or FABP5 or SLC27A4 or FABP6 or FABP4 or FABP12 or FABP9 | -
MAR09820: Transport of 2-Phospho-D-Glycerate | 2-phospho-D-glycerate [extracellular] ⇌ 2-phospho-D-glycerate [cytosol] | several | - | - | -
MAR09822: Transport of Choline Phosphate | phosphocholine [extracellular] ⇌ phosphocholine [cytosol] | several | - | - | -
MAR08243: transport of phosphocholine (cytosol to Golgi apparatus) | phosphocholine [cytosol] ⇌ phosphocholine [Golgi apparatus] | several | - | - | -
MAR08244: transport of phosphocholine (cytosol to lysosome) | phosphocholine [cytosol] ⇌ phosphocholine [lysosome] | several | - | - | -
MAR12097: Choline Phosphate Intracellular Transport | phosphocholine [cytosol] ⇌ phosphocholine [nucleus] | several | - | - | -
MAR09823: Transport of Cystine | L-cystathionine [extracellular] ⇌ L-cystathionine [cytosol] | several | - | - | -
MAR03921: transport of L-cystathionine (cytosol to mitochondria) | L-cystathionine [cytosol] ⇌ L-cystathionine [mitochondria] | several | - | - | -
MAR09825: Transport of Dihydroxyacetone Phosphate | DHAP [extracellular] ⇌ DHAP [cytosol] | several | - | - | -
MAR04393: transport of DHAP (cytosol to peroxisome) | DHAP [cytosol] ⇌ DHAP [peroxisome] | several | - | PXMP2 | 17045662, 19352492
MAR09826: Transport of Dimethylglycine | dimethylglycine [extracellular] ⇌ dimethylglycine [cytosol] | several | - | - | -
MAR08438: transport of dimethylglycine (cytosol to mitochondria) | dimethylglycine [cytosol] ⇌ dimethylglycine [mitochondria] | several | - | - | -
MAR09828: Transport of Fumarate | fumarate [extracellular] ⇌ fumarate [cytosol] | several | - | - | -
MAR03971: transport of fumarate (cytosol to mitochondria) | fumarate [cytosol] + Pi [mitochondria] → fumarate [mitochondria] + Pi [cytosol] | several | - | SLC25A10 | -
MAR09829: Transport of Glycerophosphocholine | sn-glycerol-3-PC [extracellular] ⇌ sn-glycerol-3-PC [cytosol] | several | - | - | -
MAR09830: Transport of D-Glucuronate | glucuronate [extracellular] ⇌ glucuronate [cytosol] | several | - | - | -
MAR08886: transport of glucuronate (cytosol to endoplasmic reticulum) | glucuronate [cytosol] → glucuronate [endoplasmic reticulum] | several | - | - | -
MAR08887: transport of glucuronate (cytosol to lysosome) | glucuronate [cytosol] + H+ [cytosol] ⇌ glucuronate [lysosome] + H+ [lysosome] | several | - | SLC17A5 | -
MAR09833: Transport of Xanthine | xanthine [extracellular] ⇌ xanthine [cytosol] | several | - | - | -
MAR04647: transport of xanthine (cytosol to peroxisome) | xanthine [cytosol] ⇌ xanthine [peroxisome] | several | - | PXMP2 | 19352492
MAR09834: Transport of XMP | xanthosine-5-phosphate [extracellular] ⇌ xanthosine-5-phosphate [cytosol] | several | - | - | -
MAR09835: Transport of Xanthosine | xanthosine [extracellular] ⇌ xanthosine [cytosol] | several | - | - | -
MAR09836: Transport of 3-Phospho-D-Glycerate | 3-phospho-D-glycerate [extracellular] ⇌ 3-phospho-D-glycerate [cytosol] | several | - | - | -
MAR04367: transport of 3-phospho-D-glycerate (cytosol to mitochondria) | 3-phospho-D-glycerate [cytosol] ⇌ 3-phospho-D-glycerate [mitochondria] | several | - | - | 4358819
MAR09837: Transport of UDP-Glucuronate | UDP-glucuronate [extracellular] ⇌ UDP-glucuronate [cytosol] | several | - | - | -
MAR07568: hyaluronan synthase (UDP-glucuronate) | UDP-glucuronate [cytosol] + UDP-N-acetylglucosamine [cytosol] → 2 H+ [cytosol] + hyaluronan biosynthesis, precursor 1 [extracellular] + 2 UDP [cytosol] | several | 2.4.1.212 | HAS3 or HAS1 or HAS2 | -
MAR07569: hyaluronan synthase (hyaluronan biosynthesis, precursor 1) | hyaluronan biosynthesis, precursor 1 [extracellular] + UDP-glucuronate [cytosol] + UDP-N-acetylglucosamine [cytosol] → 2 H+ [cytosol] + hyaluronate [extracellular] + 2 UDP [cytosol] | several | 2.4.1.212 | HAS3 or HAS1 or HAS2 | -
MAR07570: transport of hyaluronate (extracellular to lysosome) | hyaluronate [extracellular] → hyaluronate [lysosome] | several | - | - | -
MAR09839: Transport of Glycerophosphoric Acid | sn-glycerol-3-phosphate [extracellular] ⇌ sn-glycerol-3-phosphate [cytosol] | several | - | - | -
MAR05414: transport of sn-glycerol-3-phosphate (cytosol to peroxisome) | sn-glycerol-3-phosphate [cytosol] ⇌ sn-glycerol-3-phosphate [peroxisome] | several | - | PXMP2 | 17045662, 19352492
MAR06389: transport of sn-glycerol-3-phosphate (cytosol to mitochondria) | Pi [mitochondria] + sn-glycerol-3-phosphate [cytosol] → Pi [cytosol] + sn-glycerol-3-phosphate [mitochondria] | several | - | - | 12811562
MAR08891: transport of sn-glycerol-3-phosphate (cytosol to mitochondria) | sn-glycerol-3-phosphate [cytosol] → sn-glycerol-3-phosphate [mitochondria] | several | - | - | -
MAR09958: Formation of Glycerol-3-Phosphate | Glycerol 2-Phosphate ⇌ sn-glycerol-3-phosphate | cytosol | 3.1.1.4 | - | 182119, 3829393
MAR09840: Transport of Nicotinate D-Ribonucleotide | nicotinate ribonucleotide [extracellular] ⇌ nicotinate ribonucleotide [cytosol] | several | - | - | -
MAR04275: transport of nicotinate ribonucleotide (cytosol to nucleus) | nicotinate ribonucleotide [cytosol] ⇌ nicotinate ribonucleotide [nucleus] | several | - | - | -
MAR09841: Transport of Orotidylic Acid | orotidine-5-phosphate [extracellular] ⇌ orotidine-5-phosphate [cytosol] | several | - | - | -
MAR09899: Heme Transport by ABCg2 | ATP [cytosol] + H2O [cytosol] + heme [cytosol] → ADP [cytosol] + H+ [cytosol] + heme [extracellular] + Pi [cytosol] | several | - | ABCG2 | -
MAR09906: Bile Acid Transport by ABCa8 | ATP [cytosol] + H2O [cytosol] + taurocholate [extracellular] → ADP [cytosol] + H+ [cytosol] + Pi [cytosol] + taurocholate [cytosol] | several | - | ABCA8 | -
MAR09911: Transport of L-Arginosuccinic Acid | argininosuccinate [cytosol] → argininosuccinate [extracellular] | several | - | - | -
MAR09913: Transport of O-Propanoylcarnitine | Na+ [cytosol] + O-propanoylcarnitine [cytosol] → Na+ [extracellular] + O-propanoylcarnitine [extracellular] | several | - | SLC22A5 | -
MAR10367: Transport of O-Propanoylcarnitine, Sodium Symport | O-propanoylcarnitine [cytosol] ⇌ O-propanoylcarnitine [extracellular] | several | - | - | -
MAR09929: Transport of Azelaic Acid (C08261, Azelate), Extracellular | azelaic acid [cytosol] ⇌ azelaic acid [extracellular] | several | - | - | -
MAR09955: Secretion of 3-Methyl-Thio-Propionate | 3-Methyl-Thio-Propionate [cytosol] → 3-Methyl-Thio-Propionate [extracellular] | several | 3.1.1.3 | - | 3899101, 3085650, 1770796, 3689352
MAR09957: Transport of Elaidic Carnitine, Sodium Symport | (9E)-octadecenoylcarnitine [cytosol] + Na+ [cytosol] ⇌ (9E)-octadecenoylcarnitine [extracellular] + Na+ [extracellular] | several | 3.1.1.4 | - | -
MAR10178: Transport of Elaidic Carnitine by Diffusion | (9E)-octadecenoylcarnitine [cytosol] ⇌ (9E)-octadecenoylcarnitine [extracellular] | several | - | - | -
MAR09960: Transport of Phenyl Lactate | H+ [cytosol] + Phenyllactate [cytosol] ⇌ H+ [extracellular] + Phenyllactate [extracellular] | several | 3.1.1.4 | - | -
MAR09965: Transport of 21-Hydroxypregnenolone, Active Transport | 21-hydroxypregnenolone [cytosol] + ATP [cytosol] + H2O [cytosol] → 21-hydroxypregnenolone [extracellular] + ADP [cytosol] + H+ [cytosol] + Pi [cytosol] | several | 3.1.1.4 | - | -
MAR09966: Transport of 21-Hydroxypregnenolone, Diffusion | 21-hydroxypregnenolone [cytosol] ⇌ 21-hydroxypregnenolone [extracellular] | several | 3.1.1.4 | - | -
MAR09968: Transport of 3- (4-Hydroxyphenyl)Lactate | 4-hydroxyphenyllactate [cytosol] + H+ [cytosol] ⇌ 4-hydroxyphenyllactate [extracellular] + H+ [extracellular] | several | 3.1.1.4 | - | -
MAR09970: transport of 3-(3-Hydroxy-Phenyl)Propionate Hydroxy... (cytosol to extracellular) | 3-(3-Hydroxy-Phenyl)Propionate Hydroxy Derivative Glucuronide [cytosol] ⇌ 3-(3-Hydroxy-Phenyl)Propionate Hydroxy Derivative Glucuronide [extracellular] | several | 3.1.1.4 | - | 11375750
MAR09972: Transpot of 3-Hydroxypropionate | hydracrylate [cytosol] ⇌ hydracrylate [extracellular] | several | 3.1.1.4 | - | -
MAR09976: Transport of 3-Methoxytyramine, Diffusion | 3-methoxytyramine [cytosol] ⇌ 3-methoxytyramine [extracellular] | several | 3.1.1.4 | - | -
MAR09977: Transport of 3-Ureidoisobutyrate, Diffusion | 3-ureidoisobutyrate [cytosol] ⇌ 3-ureidoisobutyrate [extracellular] | several | 3.1.1.4 | - | -
MAR09978: Diffusion of 4-Acetamidobutanoate | 4-acetamidobutanoate [extracellular] ⇌ 4-acetamidobutanoate [cytosol] | several | 3.1.1.4 | - | -
MAR09979: Transport of 4- (Trimethylammonio)Butanoate, Sodium Symport | gamma-butyrobetaine [cytosol] + Na+ [cytosol] ⇌ gamma-butyrobetaine [extracellular] + Na+ [extracellular] | several | 3.1.1.4 | - | -
MAR09980: Transport of 4- (Trimethylammonio)Butanoate, Proton Symport | gamma-butyrobetaine [cytosol] + H+ [cytosol] ⇌ gamma-butyrobetaine [extracellular] + H+ [extracellular] | several | 3.1.1.4 | - | -
MAR09983: Transport of 5, 6-Dihydrouracil, Sodium Symport | 5,6-Dihydrouracil [cytosol] + Na+ [cytosol] ⇌ 5,6-Dihydrouracil [extracellular] + Na+ [extracellular] | several | 3.1.1.4 | - | -
MAR09984: Transport of 5, 6-Dihydrouracil, Diffusion | 5,6-Dihydrouracil [cytosol] ⇌ 5,6-Dihydrouracil [extracellular] | several | 3.1.1.4 | - | -
MAR09986: Transport of 5(S)-HPETE, Active Transport | 5(S)-HPETE [cytosol] + ATP [cytosol] + H2O [cytosol] → 5(S)-HPETE [extracellular] + ADP [cytosol] + H+ [cytosol] + Pi [cytosol] | several | 3.1.1.4 | - | 9831619, 5555776, 23104810
MAR09987: Transport of 5(S)-HPETE, Diffusion | 5(S)-HPETE [cytosol] ⇌ 5(S)-HPETE [extracellular] | several | 3.1.1.4 | - | -
MAR09990: D-Arabitol Transport via Diffusion | D-Arabitol [extracellular] ⇌ D-Arabitol [cytosol] | several | 3.1.1.4 | - | -
MAR09991: D-Arabitol Transport in via Proton Symporter | H+ [extracellular] + D-Arabitol [extracellular] ⇌ H+ [cytosol] + D-Arabitol [cytosol] | several | 3.1.1.4 | - | -
MAR09993: Transport of N-Acetyl-L-Glutamate, Diffusion | N-acetyl-L-glutamate [cytosol] ⇌ N-acetyl-L-glutamate [extracellular] | several | 3.1.1.4 | - | -
MAR09994: Intra-Cellular Transport of Acetyl-Glycine | Acetyl-Glycine [mitochondria] ⇌ Acetyl-Glycine [cytosol] | several | 3.1.1.4 | - | 24816252
MAR09995: Extracellular Transport of Acetyl-Glycine | Acetyl-Glycine [cytosol] ⇌ Acetyl-Glycine [extracellular] | several | 3.1.1.4 | - | 24816252